Cardiolipin Biosynthesis CL(14:1(9Z)/15:0/15:0/20:1(13Z)) (SMP0009855, PW010713)

Organism: Saccharomyces cerevisiae
Category: Metabolite Pathway / Metabolic

Description:
The biosynthesis of cardiolipin (CL) begins in the endoplasmic reticulum. Glycerone phosphate interacts with an NADPH resulting in the release of NADP and glycerol 3-phosphate. Glycerol 3-phosphate reacts with glycerol-3-phosphate O-acyltransferase resulting in the release of 1-acyl-sn-glycerol 3-phosphate (lysophosphatidic acid or LysoPA). The resulting compound reacts with an acyl-CoA via lysophosphatidate acyltransferase, resulting in the release of a phosphatidic acid (PA or 1,2-diacyl-sn-glycerol 3-phosphate). Phosphatidic acid is transported to the mitochondrial outer membrane. Once in, it gets transported into the mitochondrial inner membrane. The phosphatidic acid reacts with cytidine triphosphate through a phosphatidate cytidyltransferase resulting in the release of a CDP-diacylglycerol (CDP-DG). The resulting compound reacts with a glycerol 3-phosphate through a CDP-diacylglycerol-glycerol-3-phosphate 3-phosphatidyltransferase resulting in the release of cytidine monophosphate and phosphatidylglycerophosphate (PGP). PGP reacts with phosphatidylglycerophosphatase GEP4 resulting in the release of phosphatidylglycerol (PG). PG reacts with a CDP-DG through a cardiolipin synthase resulting in the release of CL and cytidine monophosphate. Cardiolipin remodelling begins with the removal of an acyl chain to form 1-monolysocardiolipin (1-MLCL) via the lipase Cld1p. This is followed by the enzyme Taz1p transferring an acyl chain from a phospholipid (e.g. phosphatidylcholine) to reform cardiolipin.

Steps:
1. Hydrogen Ion + Glycerone phosphate + NADPH => NADP + Glycerol 3-phosphate
2. (2E)-Hexadecenoyl-CoA + Glycerol 3-phosphate => Coenzyme A + 1-palmitoylglycerol 3-phosphate; catalysed by Glycerol-3-phosphate O-acyltransferase (GPT2, SCT1)
3. Palmityl-CoA + 1-palmitoylglycerol 3-phosphate => Coenzyme A + PA(14:1(9Z)/15:0); catalysed by oleoyl-CoA: lysophosphatidate acyltransferase (LOA1, ALE1, TGL4, SLC1, TGL5)
4. Transport: PA(14:1(9Z)/15:0) [Endoplasmic Reticulum] => PA(14:1(9Z)/15:0) [Mitochondrial Outer Membrane]; transporter: ERMES COMPLEX (MMM1, MDM12, MDM10, MDM34)
5. Transport: PA(14:1(9Z)/15:0) [Mitochondrial Outer Membrane] => PA(14:1(9Z)/15:0) [Inner Membrane]; transporter: Ups1/Mdm35p heterodimer (UPS1, MDM35)
6. Cytidine triphosphate + Hydrogen Ion + PA(14:1(9Z)/15:0) => CDP-DG(14:1(9Z)/15:0) + Pyrophosphate; catalysed by Phosphatidate cytidylyltransferase (CDS1, TAM41); EC 2.7.7.41
7. CDP-DG(14:1(9Z)/15:0) + Glycerol 3-phosphate => Cytidine monophosphate + PGP(16:0/16:0) + Hydrogen Ion; catalysed by CDP-diacylglycerol--glycerol-3-phosphate 3-phosphatidyltransferase (PGS1); EC 2.7.8.5
8. Water + PGP(16:0/16:0) => PG(16:0/16:0) + Phosphate; catalysed by Phosphatidylglycerophosphatase GEP4, mitochondrial (GEP4); EC 3.1.3.27
9. PG(16:0/16:0) + CDP-DG(15:0/20:1(13Z)) => Cytidine monophosphate + Hydrogen Ion + CL(14:1(9Z)/15:0/15:0/20:1(13Z)); catalysed by Cardiolipin synthase (CMP-forming) (CRD1); EC 2.7.8.41
10. CL(14:1(9Z)/15:0/15:0/20:1(13Z)) => CL(14:1(9Z)/15:0/15:0/20:1(13Z)) (the change is not specified)
11. CL(14:1(9Z)/15:0/15:0/20:1(13Z)) => 1-MLCL(0:0/14:1(9Z)/15:0/15:0); catalysed by lipase Cldp1 (CENPK1137D_3078)
12. 1-MLCL(0:0/14:1(9Z)/15:0/15:0) => 2-MLCL(14:1(9Z)/15:0/15:0/0:0)
13. 2-MLCL(14:1(9Z)/15:0/15:0/0:0) => 2-MLCL(14:1(9Z)/15:0/15:0/0:0) (the change is not specified)
14. 2-MLCL(14:1(9Z)/15:0/15:0/0:0) => CL(14:1(9Z)/15:0/15:0/20:1(13Z)); catalysed by transacylase Taz1p (CENPK1137D_1833)

Proteins:
Glycerol-3-phosphate O-acyltransferase 2 (GPT2, P36148); Glycerol-3-phosphate O-acyltransferase 1 (SCT1, P32784); acyl-CoA:lyso-phospholipid acyltransferase (ALE1, Q08548); Probable 1-acyl-sn-glycerol-3-phosphate acyltransferase (SLC1, P33333); Lipase 4 (TGL4, P36165); Lysophosphatidic acid:oleoyl-CoA acyltransferase 1 (LOA1, Q06508); Lipase 5 (TGL5, Q12043); CDP-diacylglycerol--glycerol-3-phosphate 3-phosphatidyltransferase (PGS1, P25578); Phosphatidate cytidylyltransferase, mitochondrial (TAM41, P53230); Phosphatidylglycerophosphatase GEP4, mitochondrial (GEP4, P38812); Protein UPS1, mitochondrial (UPS1, Q05776); Mitochondrial distribution and morphology protein 34 (MDM34, P53083); Phosphatidate cytidylyltransferase (CDS1, P38221); Mitochondrial distribution and morphology protein 35 (MDM35, O60200); Maintenance of mitochondrial morphology protein 1 (MMM1, P41800); Mitochondrial distribution and morphology protein 10 (MDM10, P18409); Mitochondrial distribution and morphology protein 12 (MDM12, Q92328); Cardiolipin synthase (CMP-forming) (CRD1, Q07560); lipase Cldp1 (CENPK1137D_3078, N1P9W4); transacylase Taz1p (CENPK1137D_1833, N1NWI7)

Metabolites:
(2E)-Hexadecenoyl-CoA; 1-MLCL(0:0/14:1(9Z)/15:0/15:0); 1-palmitoylglycerol 3-phosphate; 2-MLCL(14:1(9Z)/15:0/15:0/0:0); CDP-DG(14:1(9Z)/15:0); CDP-DG(15:0/20:1(13Z)); CL(14:1(9Z)/15:0/15:0/20:1(13Z)); Coenzyme A; Cytidine monophosphate; Cytidine triphosphate; Glycerol 3-phosphate; Glycerone phosphate; Hydrogen Ion; NADP; NADPH; PA(14:1(9Z)/15:0); PG(16:0/16:0); PGP(16:0/16:0); Palmityl-CoA; Phosphate; Pyrophosphate; Water

References:
PMID 8196651, PMID 7961476, PMID 15210723, PMID 7476212, PMID 8789261, PMID 9169874, PMID 11544256, PMID 8196765, PMID 24374639, PMID 7608137, PMID 1332308, PMID 8972579, PMID 8203164